Lactobacillus reuteri strain KLR3006 (Tjmoutinho/Lactobacillus): Pantothenate and CoA biosynthesis
Organism: Limosilactobacillus reuteri
12 reactions and 10 genes.
The model file names no subsystems; reactions are grouped by the subsystem or pathway that their identifiers have in BiGG, VMH, KEGG or MetaCyc, so a group may be only a fragment of its pathway.

1. 2,3-Dihydroxy-3-methylbutanoate hydro-lyase (rxn00898_c), EC 4.2.1.9
   2,3-Dihydroxy-isovalerate -> H2O + 3-Methyl-2-oxobutanoate  (cytosol)
   Genes: 1598_._307_._peg_._2152 or 1598_._307_._peg_._287

2. 5,10-Methylenetetrahydrofolate:3-methyl-2-oxobutanoate hydroxymethyltransferase (rxn00912_c), EC 2.1.2.11
   H2O + 3-Methyl-2-oxobutanoate + 5-10-Methylenetetrahydrofolate <-> Tetrahydrofolate + 2-Dehydropantoate  (cytosol)
   Genes: 1598_._307_._peg_._621

3. (R)-Pantoate:NADP+ 2-oxidoreductase (rxn01790_c), EC 1.1.1.169
   NADP + Pantoate <-> NADPH + H+ + 2-Dehydropantoate  (cytosol)
   Genes: (1598_._307_._peg_._1594 or 1598_._307_._peg_._2193 or 1598_._307_._peg_._297) or (1598_._307_._peg_._1594 or 1598_._307_._peg_._2193 or 1598_._307_._peg_._297)

4. ATP:pantothenate 4'-phosphotransferase (rxn12510_c), EC 2.7.1.33
   ATP + PAN <-> ADP + H+ + 4-phosphopantothenate  (cytosol)
   Genes: 1598_._307_._peg_._165 or 1598_._307_._peg_._165

5. (R)-4'-Phosphopantothenate:L-cysteine ligase (rxn09177_c), EC 6.3.2.5
   CTP + L-Cysteine + 4-phosphopantothenate -> PPi + CMP + 2 H+ + (R)-4'-Phosphopantothenoyl-L-cysteine  (cytosol)
   Genes: 1598_._307_._peg_._726

6. ATP:pantothenate 4'-phosphotransferase (rxn03047_c), EC 2.7.1.33
   ATP + N-Pantothenoylcysteine <-> ADP + H+ + (R)-4'-Phosphopantothenoyl-L-cysteine  (cytosol)
   Genes: 1598_._307_._peg_._165

7. N-[(R)-4'-Phosphopantothenoyl]-L-cysteine carboxy-lyase (rxn02341_c), EC 4.1.1.36
   H+ + (R)-4'-Phosphopantothenoyl-L-cysteine -> CO2 + Phosphopantetheine  (cytosol)
   Genes: 1598_._307_._peg_._726 and 1598_._307_._peg_._726

8. ATP:pantetheine-4'-phosphate adenylyltransferase (rxn02175_c), EC 2.7.7.3
   ATP + Phosphopantetheine <-> PPi + Dephospho-CoA  (cytosol)
   Genes: 1598_._307_._peg_._2370

9. ATP:dephospho-CoA 3'-phosphotransferase (rxn00100_c), EC 2.7.1.24
   ATP + Dephospho-CoA -> ADP + CoA + H+  (cytosol)
   Genes: 1598_._307_._peg_._762

10. ATP:pantothenate 4'-phosphotransferase (rxn02128_c), EC 2.7.1.33, 2.7.1.34
   ATP + Pantetheine <-> ADP + H+ + Phosphopantetheine  (cytosol)
   Genes: 1598_._307_._peg_._165

11. [Acyl-carrier-protein] 4'-pantetheine-phosphohydrolase (rxn06022_c), EC 3.1.4.14
   2 H+ + Phosphopantetheine + apo-ACP -> H2O + ACP  (cytosol)

12. (R)-4'-Phosphopantothenate:L-cysteine ligase (rxn12512_c), EC 6.3.2.5, 6.3.2.51
   ATP + L-Cysteine + 4-phosphopantothenate -> PPi + AMP + 2 H+ + (R)-4'-Phosphopantothenoyl-L-cysteine  (cytosol)
   Genes: 1598_._307_._peg_._726